Lactobacillus perolens DSM 12744 (Tjmoutinho/Lactobacillus): Glyoxylate and dicarboxylate metabolism
Organism: Schleiferilactobacillus perolens DSM 12744
5 reactions and 4 genes.
The model file names no subsystems; reactions are grouped by the subsystem or pathway that their identifiers have in BiGG, VMH, KEGG or MetaCyc, so a group may be only a fragment of its pathway.

1. (R)-Glycerate:NAD+ oxidoreductase (rxn01280_c), EC 1.1.1.60
   NAD + Glycerate <=> NADH + H+ + Tartronate semialdehyde  (cytosol)
   Genes: 1423792_._3_._peg_._2943 or 1423792_._3_._peg_._2943

2. (R)-Glycerate:NADP+ oxidoreductase (rxn01281_c), EC 1.1.1.60
   NADP + Glycerate <=> NADPH + H+ + Tartronate semialdehyde  (cytosol)
   Genes: 1423792_._3_._peg_._2943 or 1423792_._3_._peg_._2943

3. glycine synthase (rxn00908_c), EC 1.4.4.2, 1.8.1.4, 2.1.2.10
   NAD + Glycine + Tetrahydrofolate <=> NADH + CO2 + NH3 + 5-10-Methylenetetrahydrofolate  (cytosol)
   Genes: 1423792_._3_._peg_._1947

4. 4-hydroxy-2-oxoglutarate glyoxylate-lyase (pyruvate-forming) (rxn00328_c), EC 4.1.3.16, 4.1.3.42
   4-Hydroxy-2-oxoglutarate <=> Pyruvate + Glyoxalate  (cytosol)
   Genes: (1423792_._3_._peg_._978 and 1423792_._3_._peg_._978) or 1423792_._3_._peg_._978

5. hydroxypyruvate carboxy-lyase (glycolaldehyde-forming) (rxn01014_c), EC 4.1.1.40
   H+ + Hydroxypyruvate <=> CO2 + Glycolaldehyde  (cytosol)
   Genes: 1423792_._3_._peg_._1884

Genes: 1423792_._3_._peg_._2943, 1423792_._3_._peg_._1947, 1423792_._3_._peg_._978, 1423792_._3_._peg_._1884